Model Exported from COBRA Toolbox (hongzhonglu/yeast_GEM_multi_omics_analysis): Transport [c, ce]
Organism: Saccharomyces cerevisiae S288C
35 reactions and 8 genes.

- ergosterol (s_0665) <-> ergosterol (s_0666) in the cytoplasm. ergosterol transport, encoded by PDR11 or AUS1.
- fecosterol (s_0699) <-> fecosterol (s_0700) in the cytoplasm. fecosterol transport, encoded by PDR11 or AUS1.
- (1->3)-beta-D-glucan (s_0001) <-> (1->3)-beta-D-glucan (s_0002) in the cytoplasm. (1->3)-beta-D-glucan transport, no gene assigned.
- choline (s_0511) <-> choline (s_0512) in the cytoplasm. choline transport, encoded by HNM1 or PNS1.
- zymosterol (s_1568) <-> zymosterol (s_1569) in the cytoplasm. zymosterol transport, encoded by PDR11 or AUS1.
- ATP (s_0434) <-> ATP (s_2856) in the cytoplasm. ATP transport, cytoplasm-cell envelope, no gene assigned.
- ADP (s_0394) <-> ADP (s_3324) in the cytoplasm. ADP transport, cytoplasm-cell envelope, no gene assigned.
- H+ (s_0794) <-> H+ (s_0793) in the cytoplasm. H+ transport, cytoplasm-cell envelope, no gene assigned.
- phosphate (s_1322) <-> phosphate (s_3536) in the cytoplasm. phosphate transport, cytoplasm-cell envelope, encoded by PHO87 or PHO90 or PHO84.
- sn-glycero-3-phosphocholine (s_1432) <-> sn-glycero-3-phosphocholine (s_1433) in the cytoplasm. sn-glycero-3-phosphocholine transport, cell envelope-cytoplasm, encoded by GIT1.
- 1-(sn-glycero-3-phospho)-1D-myo-inositol (s_3495) <-> 1-(sn-glycero-3-phospho)-1D-myo-inositol (s_0079) in the cytoplasm. 1-(sn-glycero-3-phospho)-1D-myo-inositol transport, cell envelope-cytoplasm, encoded by GIT1.
- palmitate (s_3463) <-> palmitate (s_1286) in the cytoplasm. palmitate transport, cell envelope-cytoplasm, no gene assigned.
- palmitoleate (s_3451) <-> palmitoleate (s_1293) in the cytoplasm. palmitoleate transport, cell envelope-cytoplasm, no gene assigned.
- stearate (s_3464) <-> stearate (s_1449) in the cytoplasm. stearate transport, cell envelope-cytoplasm, no gene assigned.
- oleate (s_3459) <-> oleate (s_1260) in the cytoplasm. oleate transport, cell envelope-cytoplasm, no gene assigned.
- icosanoyl-CoA (s_2861) <-> icosanoyl-CoA (s_2878) in the cytoplasm. icosanoyl-CoA transport, cell envelope-cytoplasm, no gene assigned.
- docosanoyl-CoA (s_2863) <-> docosanoyl-CoA (s_2880) in the cytoplasm. docosanoyl-CoA transport, cell envelope-cytoplasm, no gene assigned.
- tetracosanoyl-CoA (s_2865) <-> tetracosanoyl-CoA (s_1479) in the cytoplasm. tetracosanoyl-CoA transport, cell envelope-cytoplasm, no gene assigned.
- hexacosanoyl-CoA (s_2867) <-> hexacosanoyl-CoA (s_0816) in the cytoplasm. hexacosanoyl-CoA transport, cell envelope-cytoplasm, no gene assigned.
- 1-phosphatidyl-1D-myo-inositol 4,5-bisphosphate (1-16:0, 2-16:1) (s_3408) <-> 1-phosphatidyl-1D-myo-inositol 4,5-bisphosphate (1-16:0, 2-16:1) (s_3496) in the cytoplasm. 1-phosphatidyl-1D-myo-inositol 4,5-bisphosphate (1-16:0, 2-16:1) transport, cell envelope-cytoplasm, no gene assigned.
- 1-phosphatidyl-1D-myo-inositol 4,5-bisphosphate (1-16:1, 2-16:1) (s_3409) <-> 1-phosphatidyl-1D-myo-inositol 4,5-bisphosphate (1-16:1, 2-16:1) (s_3499) in the cytoplasm. 1-phosphatidyl-1D-myo-inositol 4,5-bisphosphate (1-16:1, 2-16:1) transport, cell envelope-cytoplasm, no gene assigned.
- 1-phosphatidyl-1D-myo-inositol 4,5-bisphosphate (1-18:0, 2-16:1) (s_3410) <-> 1-phosphatidyl-1D-myo-inositol 4,5-bisphosphate (1-18:0, 2-16:1) (s_3501) in the cytoplasm. 1-phosphatidyl-1D-myo-inositol 4,5-bisphosphate (1-18:0, 2-16:1) transport, cell envelope-cytoplasm, no gene assigned.
- 1-phosphatidyl-1D-myo-inositol 4,5-bisphosphate (1-18:1, 2-16:1) (s_3411) <-> 1-phosphatidyl-1D-myo-inositol 4,5-bisphosphate (1-18:1, 2-16:1) (s_3503) in the cytoplasm. 1-phosphatidyl-1D-myo-inositol 4,5-bisphosphate (1-18:1, 2-16:1) transport, cell envelope-cytoplasm, no gene assigned.
- 1-phosphatidyl-1D-myo-inositol 4,5-bisphosphate (1-16:0, 2-18:1) (s_3412) <-> 1-phosphatidyl-1D-myo-inositol 4,5-bisphosphate (1-16:0, 2-18:1) (s_3505) in the cytoplasm. 1-phosphatidyl-1D-myo-inositol 4,5-bisphosphate (1-16:0, 2-18:1) transport, cell envelope-cytoplasm, no gene assigned.
- 1-phosphatidyl-1D-myo-inositol 4,5-bisphosphate (1-16:1, 2-18:1) (s_3413) <-> 1-phosphatidyl-1D-myo-inositol 4,5-bisphosphate (1-16:1, 2-18:1) (s_3507) in the cytoplasm. 1-phosphatidyl-1D-myo-inositol 4,5-bisphosphate (1-16:1, 2-18:1) transport, cell envelope-cytoplasm, no gene assigned.
- 1-phosphatidyl-1D-myo-inositol 4,5-bisphosphate (1-18:0, 2-18:1) (s_3414) <-> 1-phosphatidyl-1D-myo-inositol 4,5-bisphosphate (1-18:0, 2-18:1) (s_3509) in the cytoplasm. 1-phosphatidyl-1D-myo-inositol 4,5-bisphosphate (1-18:0, 2-18:1) transport, cell envelope-cytoplasm, no gene assigned.
- 1-phosphatidyl-1D-myo-inositol 4,5-bisphosphate (1-18:1, 2-18:1) (s_3415) <-> 1-phosphatidyl-1D-myo-inositol 4,5-bisphosphate (1-18:1, 2-18:1) (s_3511) in the cytoplasm. 1-phosphatidyl-1D-myo-inositol 4,5-bisphosphate (1-18:1, 2-18:1) transport, cell envelope-cytoplasm, no gene assigned.
- 1-phosphatidyl-1D-myo-inositol 4-phosphate (1-16:0, 2-16:1) (s_3325) <-> 1-phosphatidyl-1D-myo-inositol 4-phosphate (1-16:0, 2-16:1) (s_3576) in the cytoplasm. 1-phosphatidyl-1D-myo-inositol 4-phosphate (1-16:0, 2-16:1) transport, cell envelope-cytoplasm, no gene assigned.
- 1-phosphatidyl-1D-myo-inositol 4-phosphate (1-16:1, 2-16:1) (s_3327) <-> 1-phosphatidyl-1D-myo-inositol 4-phosphate (1-16:1, 2-16:1) (s_3577) in the cytoplasm. 1-phosphatidyl-1D-myo-inositol 4-phosphate (1-16:1, 2-16:1) transport, cell envelope-cytoplasm, no gene assigned.
- 1-phosphatidyl-1D-myo-inositol 4-phosphate (1-18:0, 2-16:1) (s_3329) <-> 1-phosphatidyl-1D-myo-inositol 4-phosphate (1-18:0, 2-16:1) (s_3578) in the cytoplasm. 1-phosphatidyl-1D-myo-inositol 4-phosphate (1-18:0, 2-16:1) transport, cell envelope-cytoplasm, no gene assigned.
- 1-phosphatidyl-1D-myo-inositol 4-phosphate (1-18:1, 2-16:1) (s_3331) <-> 1-phosphatidyl-1D-myo-inositol 4-phosphate (1-18:1, 2-16:1) (s_3579) in the cytoplasm. 1-phosphatidyl-1D-myo-inositol 4-phosphate (1-18:1, 2-16:1) transport, cell envelope-cytoplasm, no gene assigned.
- 1-phosphatidyl-1D-myo-inositol 4-phosphate (1-16:0, 2-18:1) (s_3333) <-> 1-phosphatidyl-1D-myo-inositol 4-phosphate (1-16:0, 2-18:1) (s_3580) in the cytoplasm. 1-phosphatidyl-1D-myo-inositol 4-phosphate (1-16:0, 2-18:1) transport, cell envelope-cytoplasm, no gene assigned.
- 1-phosphatidyl-1D-myo-inositol 4-phosphate (1-16:1, 2-18:1) (s_3335) <-> 1-phosphatidyl-1D-myo-inositol 4-phosphate (1-16:1, 2-18:1) (s_3581) in the cytoplasm. 1-phosphatidyl-1D-myo-inositol 4-phosphate (1-16:1, 2-18:1) transport, cell envelope-cytoplasm, no gene assigned.
- 1-phosphatidyl-1D-myo-inositol 4-phosphate (1-18:0, 2-18:1) (s_3337) <-> 1-phosphatidyl-1D-myo-inositol 4-phosphate (1-18:0, 2-18:1) (s_3582) in the cytoplasm. 1-phosphatidyl-1D-myo-inositol 4-phosphate (1-18:0, 2-18:1) transport, cell envelope-cytoplasm, no gene assigned.
- 1-phosphatidyl-1D-myo-inositol 4-phosphate (1-18:1, 2-18:1) (s_3339) <-> 1-phosphatidyl-1D-myo-inositol 4-phosphate (1-18:1, 2-18:1) (s_3583) in the cytoplasm. 1-phosphatidyl-1D-myo-inositol 4-phosphate (1-18:1, 2-18:1) transport, cell envelope-cytoplasm, no gene assigned.